# Cyanoamino acid metabolism - Lysinibacillus sp. CD3-6
KEGG pathway lyc00460
Organism: Lysinibacillus sp. CD3-6 (Prokaryotes > Bacteria > Bacilli > Lysinibacillus)
Projected from a reference pathway through KEGG orthologs, so not all of it need apply to this organism.
Class: Metabolism > Metabolism of other amino acids

## Reactions
- Formamide => Ammonia. Formamide + H2O <=> Formate + Ammonia (R00524, EC 3.5.1.49). Catalysed by formamidase: FH508_0000990.
- L-Asparagine => L-Aspartate. L-Asparagine + H2O <=> L-Aspartate + Ammonia (R00485, EC 3.5.1.1). Catalysed by L-asparaginase: FH508_0007790.
- Glycine <=> L-Serine. 5,10-Methylenetetrahydrofolate + Glycine + H2O <=> Tetrahydrofolate + L-Serine (R00945, EC 2.1.2.1). Catalysed by glycine hydroxymethyltransferase: FH508_0002715.
